# Metabolic pathways - Streptomyces sp. RPA4-2 (part 4 of 9)
KEGG pathway srpz01100
Organism: Streptomyces sp. RPA4-2 (Prokaryotes > Bacteria > Actinomycetota > Streptomyces)
Derived from the reference map by orthology, which does not show that the pathway is active here.

Methionine biosynthesis, aspartate => homoserine => methionine (module M00017, partly present)
Step 6: From the product of step 3: L-Homoserine <=> O-Phospho-L-homoserine. Reaction R01771 (thrB), as in step 4 of module M00018.
Step 7: O-Phospho-L-homoserine <=> L-Cystathionine. Reaction R13363. No gene is listed for this step.
Step 8: L-Cystathionine <=> L-Homocysteine. Reaction R01286. No gene is listed for this step.
Step 9: L-Homocysteine <=> L-Methionine. 5-Methyltetrahydrofolate + L-Homocysteine <=> Tetrahydrofolate + L-Methionine (R00946, EC 2.1.1.13). Catalysed by 5-methyltetrahydrofolate--homocysteine methyltransferase: metH (HEP85_09095). Alternatively: 5-Methyltetrahydropteroyltri-L-glutamate + L-Homocysteine <=> Tetrahydropteroyltri-L-glutamate + L-Methionine (R04405, EC 2.1.1.14). Catalysed by 5-methyltetrahydropteroyltriglutamate--homocysteine methyltransferase: metE (HEP85_03430).

Heme biosynthesis, bacteria, glutamyl-tRNA => coproporphyrin III => heme (module M00926, partly present)
Step 1: L-Glutamyl-tRNA(Glu) <=> (S)-4-Amino-5-oxopentanoate. Reaction R04109 (HEP85_23070), as in step 1 of module M00846.
Step 2: (S)-4-Amino-5-oxopentanoate <=> 5-Aminolevulinate. Reaction R02272 (hemL), as in step 2 of module M00846.
Step 3: 5-Aminolevulinate <=> Porphobilinogen. Reaction R00036 (hemB), as in step 3 of module M00846.
Step 4: Porphobilinogen <=> Hydroxymethylbilane. Reaction R00084 (hemC), as in step 4 of module M00846.
Step 5: Hydroxymethylbilane <=> Uroporphyrinogen III. Reaction R03165 (HEP85_16335, HEP85_23080), as in step 5 of module M00846.
Step 6: Uroporphyrinogen III <=> Coproporphyrinogen III. Reaction R03197 (hemE), as in step 7 of module M00121.
Step 7: Coproporphyrinogen III <=> Coproporphyrin III. Coproporphyrinogen III + 3 Oxygen <=> Coproporphyrin III + 3 Hydrogen peroxide (R04178, EC 1.3.3.15). Catalysed by protoporphyrinogen/coproporphyrinogen III oxidase: hemG.
Step 8: Coproporphyrin III <=> Fe-coproporphyrin III. Reaction R11329. No gene is listed for this step.
Step 9: Fe-coproporphyrin III <=> Heme. Fe-coproporphyrin III + 2 Hydrogen peroxide <=> Heme + 2 CO2 + 4 H2O (R11522, EC 1.3.98.5). Catalysed by hydrogen peroxide-dependent heme synthase: hemQ (HEP85_30190).

Phenylacetate degradation, phenylaxetate => acetyl-CoA/succinyl-CoA (module M00878, partly present)
Step 1: Phenylacetic acid <=> Phenylacetyl-CoA. ATP + Phenylacetic acid + CoA <=> AMP + Diphosphate + Phenylacetyl-CoA (R02539, EC 6.2.1.30). Catalysed by phenylacetate-CoA ligase: paaK (HEP85_04480).
Step 2: Phenylacetyl-CoA <=> 2-(1,2-Epoxy-1,2-dihydrophenyl)acetyl-CoA. Phenylacetyl-CoA + Oxygen + NADPH + H+ <=> 2-(1,2-Epoxy-1,2-dihydrophenyl)acetyl-CoA + H2O + NADP+ (R09838, EC 1.14.13.149). Catalysed by ring-1,2-phenylacetyl-CoA epoxidase subunit PaaA: paaA (HEP85_21310); ring-1,2-phenylacetyl-CoA epoxidase subunit PaaB: paaB (HEP85_21305); ring-1,2-phenylacetyl-CoA epoxidase subunit PaaC: paaC (HEP85_21300); ring-1,2-phenylacetyl-CoA epoxidase subunit PaaD: paaD (HEP85_21295); ring-1,2-phenylacetyl-CoA epoxidase subunit PaaE: HEP85_21290.
Step 3: 2-(1,2-Epoxy-1,2-dihydrophenyl)acetyl-CoA <=> 2-Oxepin-2(3H)-ylideneacetyl-CoA (R09837, EC 5.3.3.18). Catalysed by 2-(1,2-epoxy-1,2-dihydrophenyl)acetyl-CoA isomerase: HEP85_18205, HEP85_26185.
Step 4: 2-Oxepin-2(3H)-ylideneacetyl-CoA <=> 3-Oxo-5,6-dehydrosuberyl-CoA semialdehyde. Reaction R09836. No gene is listed for this step.
Step 5: 3-Oxo-5,6-dehydrosuberyl-CoA semialdehyde <=> 3-Oxo-5,6-dehydrosuberyl-CoA. Reaction R09820. No gene is listed for this step.
Step 6: 3-Oxo-5,6-dehydrosuberyl-CoA <=> 5-Carboxy-2-pentenoyl-CoA. 3-Oxo-5,6-dehydrosuberyl-CoA + CoA <=> 5-Carboxy-2-pentenoyl-CoA + Acetyl-CoA (R09839, EC 2.3.1.223). Catalysed by 2-(1,2-epoxy-1,2-dihydrophenyl)acetyl-CoA isomerase: HEP85_18205, HEP85_26185.
Step 7: 5-Carboxy-2-pentenoyl-CoA <=> (3S)-3-Hydroxyadipyl-CoA. 5-Carboxy-2-pentenoyl-CoA + H2O <=> (3S)-3-Hydroxyadipyl-CoA (R06942, EC 4.2.1.17). Catalysed by enoyl-CoA hydratase: HEP85_27815; 3-hydroxyacyl-CoA dehydrogenase / enoyl-CoA hydratase / 3-hydroxybutyryl-CoA epimerase: HEP85_33230.
Step 8: (3S)-3-Hydroxyadipyl-CoA <=> 3-Oxoadipyl-CoA. (3S)-3-Hydroxyadipyl-CoA + NAD+ <=> 3-Oxoadipyl-CoA + NADH + H+ (R06941, EC 1.1.1.157, 1.1.1.35). Catalysed by 3-hydroxybutyryl-CoA dehydrogenase: HEP85_03290, HEP85_08710, HEP85_21335, HEP85_27445, HEP85_31825; 3-hydroxyacyl-CoA dehydrogenase / enoyl-CoA hydratase / 3-hydroxybutyryl-CoA epimerase: HEP85_33230.
Step 9: 3-Oxoadipyl-CoA <=> Succinyl-CoA. Succinyl-CoA + Acetyl-CoA <=> CoA + 3-Oxoadipyl-CoA (R00829, EC 2.3.1.16). Catalysed by acetyl-CoA acyltransferase: HEP85_07305, HEP85_11340, HEP85_12840, HEP85_12960, HEP85_30140.

Shikimate pathway, phosphoenolpyruvate + erythrose-4P => chorismate (module M00022, partly present)
Step 1: Phosphoenolpyruvate + D-Erythrose 4-phosphate <=> 2-Dehydro-3-deoxy-D-arabino-heptonate 7-phosphate. Phosphoenolpyruvate + D-Erythrose 4-phosphate + H2O <=> 2-Dehydro-3-deoxy-D-arabino-heptonate 7-phosphate + Orthophosphate (R01826, EC 2.5.1.54). Catalysed by 3-deoxy-7-phosphoheptulonate synthase: HEP85_11855.
Step 2: 2-Dehydro-3-deoxy-D-arabino-heptonate 7-phosphate <=> 3-Dehydroquinate. 2-Dehydro-3-deoxy-D-arabino-heptonate 7-phosphate <=> 3-Dehydroquinate + Orthophosphate (R03083, EC 4.2.3.4). Catalysed by 3-dehydroquinate synthase: aroB (HEP85_08195).
Step 3: 3-Dehydroquinate <=> 3-Dehydroshikimate. 3-Dehydroquinate <=> 3-Dehydroshikimate + H2O (R03084, EC 4.2.1.10). Catalysed by 3-dehydroquinate dehydratase II: aroQ (HEP85_10895).
Step 4: 3-Dehydroshikimate <=> Shikimate. Reaction R02413. No gene is listed for this step.
Step 5: Shikimate <=> Shikimate 3-phosphate. ATP + Shikimate <=> ADP + Shikimate 3-phosphate (R02412, EC 2.7.1.71). Catalysed by shikimate kinase: HEP85_08200.
Step 6: Shikimate 3-phosphate <=> 5-O-(1-Carboxyvinyl)-3-phosphoshikimate. Phosphoenolpyruvate + Shikimate 3-phosphate <=> Orthophosphate + 5-O-(1-Carboxyvinyl)-3-phosphoshikimate (R03460, EC 2.5.1.19). Catalysed by 3-phosphoshikimate 1-carboxyvinyltransferase: aroA (HEP85_26570).
Step 7: 5-O-(1-Carboxyvinyl)-3-phosphoshikimate <=> Chorismate. 5-O-(1-Carboxyvinyl)-3-phosphoshikimate <=> Chorismate + Orthophosphate (R01714, EC 4.2.3.5). Catalysed by chorismate synthase: aroC (HEP85_08205).

Tryptophan biosynthesis, chorismate => tryptophan (module M00023, partly present)
Step 1: Chorismate <=> Anthranilate. Chorismate + Ammonia <=> Anthranilate + Pyruvate + H2O (R00985, EC 4.1.3.27). Catalysed by anthranilate synthase component I: HEP85_11480. Alternatively: Chorismate + L-Glutamine <=> Anthranilate + Pyruvate + L-Glutamate (R00986, EC 4.1.3.27). Catalysed by anthranilate synthase component I: HEP85_11480.
Step 2: Anthranilate <=> N-(5-Phospho-D-ribosyl)anthranilate. N-(5-Phospho-D-ribosyl)anthranilate + Diphosphate <=> Anthranilate + 5-Phospho-alpha-D-ribose 1-diphosphate (R01073, EC 2.4.2.18). Catalysed by anthranilate phosphoribosyltransferase: trpD (HEP85_11990).
Step 3: N-(5-Phospho-D-ribosyl)anthranilate <=> 1-(2-Carboxyphenylamino)-1-deoxy-D-ribulose 5-phosphate (R03509, EC 5.3.1.24). Catalysed by phosphoribosyl isomerase A: priA.
Step 4: 1-(2-Carboxyphenylamino)-1-deoxy-D-ribulose 5-phosphate <=> Indoleglycerol phosphate. 1-(2-Carboxyphenylamino)-1-deoxy-D-ribulose 5-phosphate <=> Indoleglycerol phosphate + CO2 + H2O (R03508, EC 4.1.1.48). Catalysed by indole-3-glycerol phosphate synthase: trpC (HEP85_11460).
Step 5: Indoleglycerol phosphate <=> L-Tryptophan. L-Serine + Indoleglycerol phosphate <=> L-Tryptophan + D-Glyceraldehyde 3-phosphate + H2O (R02722, EC 4.2.1.20). Catalysed by tryptophan synthase alpha chain: trpA (HEP85_11445); tryptophan synthase beta chain: trpB (HEP85_11450); tryptophan synthase beta chain: HEP85_00525.

Riboflavin biosynthesis, plants and bacteria, GTP => riboflavin/FMN/FAD (module M00125, partly present)
Step 1: GTP <=> 2,5-Diamino-6-(5-phospho-D-ribosylamino)pyrimidin-4(3H)-one. GTP + 4 H2O <=> Formate + 2,5-Diamino-6-(5-phospho-D-ribosylamino)pyrimidin-4(3H)-one + 2 Orthophosphate (R00425, EC 3.5.4.25). Catalysed by GTP cyclohydrolase II: ribA (HEP85_19615), ribA (HEP85_32650); 3,4-dihydroxy 2-butanone 4-phosphate synthase / GTP cyclohydrolase II: HEP85_07960.
Step 2: 2,5-Diamino-6-(5-phospho-D-ribosylamino)pyrimidin-4(3H)-one <=> 5-Amino-6-(5'-phosphoribosylamino)uracil. Reaction R03459. No gene is listed for this step.
Step 3: 5-Amino-6-(5'-phosphoribosylamino)uracil <=> 5-Amino-6-(5'-phospho-D-ribitylamino)uracil. Reaction R03458. No gene is listed for this step.
Step 4: 5-Amino-6-(5'-phospho-D-ribitylamino)uracil <=> 5-Amino-6-(1-D-ribitylamino)uracil. Reaction R07280. No gene is listed for this step.
Step 5: New starting compound: D-Ribulose 5-phosphate <=> L-3,4-Dihydroxybutan-2-one 4-phosphate. D-Ribulose 5-phosphate <=> L-3,4-Dihydroxybutan-2-one 4-phosphate + Formate (R07281, EC 4.1.99.12). Catalysed by 3,4-dihydroxy 2-butanone 4-phosphate synthase: ribB (HEP85_42630); 3,4-dihydroxy 2-butanone 4-phosphate synthase / GTP cyclohydrolase II: HEP85_07960.
Step 6: 5-Amino-6-(1-D-ribitylamino)uracil + L-3,4-Dihydroxybutan-2-one 4-phosphate <=> 6,7-Dimethyl-8-(D-ribityl)lumazine. 5-Amino-6-(1-D-ribitylamino)uracil + L-3,4-Dihydroxybutan-2-one 4-phosphate <=> 6,7-Dimethyl-8-(D-ribityl)lumazine + 2 H2O + Orthophosphate (R04457, EC 2.5.1.78). Catalysed by 6,7-dimethyl-8-ribityllumazine synthase: ribH (HEP85_07955).
Step 7: 6,7-Dimethyl-8-(D-ribityl)lumazine <=> Riboflavin. 2 6,7-Dimethyl-8-(D-ribityl)lumazine <=> Riboflavin + 5-Amino-6-(1-D-ribitylamino)uracil (R00066, EC 2.5.1.9). Catalysed by riboflavin synthase: HEP85_07970.
Step 8: Riboflavin <=> FMN. ATP + Riboflavin <=> ADP + FMN (R00549, EC 2.7.1.26). Catalysed by riboflavin kinase / FMN adenylyltransferase: HEP85_29020.
Step 9: FMN <=> FAD. ATP + FMN <=> Diphosphate + FAD (R00161, EC 2.7.7.2). Catalysed by riboflavin kinase / FMN adenylyltransferase: HEP85_29020.

De novo pyrimidine biosynthesis, glutamine (+ PRPP) => UMP (module M00051, partly present)
Step 1: L-Glutamine <=> Carbamoyl phosphate. Reaction R00575 (carB, carA), as in step 2 of module M00978.
Step 2: Carbamoyl phosphate <=> N-Carbamoyl-L-aspartate. Carbamoyl phosphate + L-Aspartate <=> Orthophosphate + N-Carbamoyl-L-aspartate (R01397, EC 2.1.3.2). Catalysed by aspartate carbamoyltransferase catalytic subunit: HEP85_08160.
Step 3: N-Carbamoyl-L-aspartate <=> (S)-Dihydroorotate. (S)-Dihydroorotate + H2O <=> N-Carbamoyl-L-aspartate (R01993, EC 3.5.2.3). Catalysed by dihydroorotase: HEP85_08155.
Step 4: (S)-Dihydroorotate <=> Orotate. (S)-Dihydroorotate + Quinone <=> Orotate + Hydroquinone (R01868, EC 1.3.5.2). Catalysed by dihydroorotate dehydrogenase: HEP85_08135.
Step 5: Orotate + 5-Phospho-alpha-D-ribose 1-diphosphate <=> Orotidine 5'-phosphate. Orotidine 5'-phosphate + Diphosphate <=> Orotate + 5-Phospho-alpha-D-ribose 1-diphosphate (R01870, EC 2.4.2.10). Catalysed by orotate phosphoribosyltransferase: pyrE (HEP85_22035).
Step 6: Orotidine 5'-phosphate <=> UMP. Orotidine 5'-phosphate <=> UMP + CO2 (R00965, EC 4.1.1.23). Catalysed by orotidine-5'-phosphate decarboxylase: pyrF (HEP85_08130).

F420 biosynthesis, archaea (module M00378, partly present)
Step 1: 5-Amino-6-(1-D-ribitylamino)uracil <=> 5-Amino-5-(4-hydroxybenzyl)-6-(D-ribitylimino)-5,6-dihydrouracil. 5-Amino-6-(1-D-ribitylamino)uracil + L-Tyrosine + S-Adenosyl-L-methionine <=> 5-Amino-5-(4-hydroxybenzyl)-6-(D-ribitylimino)-5,6-dihydrouracil + Iminoglycine + L-Methionine + 5'-Deoxyadenosine (R12161, EC 2.5.1.147). Catalysed by FO synthase: HEP85_18030.
Step 2: 5-Amino-5-(4-hydroxybenzyl)-6-(D-ribitylimino)-5,6-dihydrouracil <=> 7,8-Didemethyl-8-hydroxy-5-deazariboflavin. 5-Amino-5-(4-hydroxybenzyl)-6-(D-ribitylimino)-5,6-dihydrouracil + S-Adenosyl-L-methionine <=> 7,8-Didemethyl-8-hydroxy-5-deazariboflavin + Ammonia + L-Methionine + 5'-Deoxyadenosine (R12162, EC 4.3.1.32). Catalysed by FO synthase: HEP85_18030.
Step 3: New starting compound: (2S)-2-Phospholactate <=> (2S)-Lactyl-2-diphospho-5'-guanosine. (2S)-2-Phospholactate + GTP <=> (2S)-Lactyl-2-diphospho-5'-guanosine + Diphosphate (R09397, EC 2.7.7.68). Catalysed by 2-phospho-L-lactate/phosphoenolpyruvate guanylyltransferase: cofC (HEP85_44470).
Step 4: (2S)-Lactyl-2-diphospho-5'-guanosine + 7,8-Didemethyl-8-hydroxy-5-deazariboflavin <=> Coenzyme F420-0. 7,8-Didemethyl-8-hydroxy-5-deazariboflavin + (2S)-Lactyl-2-diphospho-5'-guanosine <=> Coenzyme F420-0 + GMP (R09398, EC 2.7.8.28). Catalysed by LPPG:FO 2-phospho-L-lactate transferase: cofD (HEP85_16770).
Step 5: Coenzyme F420-0 <=> Coenzyme F420-1. Coenzyme F420-0 + GTP + L-Glutamate <=> Coenzyme F420-1 + GDP + Orthophosphate (R09399, EC 6.3.2.31). Catalysed by dehydro coenzyme F420 reductase / coenzyme F420-0:L-glutamate ligase / coenzyme F420-1:gamma-L-glutamate ligase: HEP85_16775.
Step 6: Coenzyme F420-1 <=> Coenzyme F420. Coenzyme F420-1 + GTP + L-Glutamate <=> Coenzyme F420 + GDP + Orthophosphate (R09400, EC 6.3.2.34). Catalysed by dehydro coenzyme F420 reductase / coenzyme F420-0:L-glutamate ligase / coenzyme F420-1:gamma-L-glutamate ligase: HEP85_16775.

Pimeloyl-ACP biosynthesis, BioC-BioH pathway, malonyl-ACP => pimeloyl-ACP (module M00572, partly present)
Step 1: Malonyl-[acyl-carrier protein] <=> Malonyl-[acp] methyl ester. Reaction R09543. No gene is listed for this step.
Step 2: Malonyl-[acp] methyl ester <=> 3-Ketoglutaryl-[acp] methyl ester. Malonyl-[acp] methyl ester + Malonyl-[acyl-carrier protein] <=> 3-Ketoglutaryl-[acp] methyl ester + CO2 + Acyl-carrier protein (R10115, EC 2.3.1.179). Catalysed by 3-oxoacyl-[acyl-carrier-protein] synthase II: HEP85_01315, HEP85_01330, fabF (HEP85_13400), HEP85_27065, HEP85_43840.
Step 3: 3-Ketoglutaryl-[acp] methyl ester <=> 3-Hydroxyglutaryl-[acp] methyl ester. 3-Ketoglutaryl-[acp] methyl ester + NADPH + H+ <=> 3-Hydroxyglutaryl-[acp] methyl ester + NADP+ (R10116, EC 1.1.1.100). Catalysed by 3-oxoacyl-[acyl-carrier protein] reductase: HEP85_01340, HEP85_01885, HEP85_03030, fabG (HEP85_07415), fabG (HEP85_10025), HEP85_10155, HEP85_18050, HEP85_29255, HEP85_42440, HEP85_42750, HEP85_42895.
Step 4: 3-Hydroxyglutaryl-[acp] methyl ester <=> Enoylglutaryl-[acp] methyl ester. 3-Hydroxyglutaryl-[acp] methyl ester <=> Enoylglutaryl-[acp] methyl ester + H2O (R10117, EC 4.2.1.59). Catalysed by 3-hydroxyacyl-[acyl-carrier-protein] dehydratase: HEP85_01325, HEP85_01335.
Step 5: Enoylglutaryl-[acp] methyl ester <=> Glutaryl-[acp] methyl ester. Reaction R10118. No gene is listed for this step.
Step 6: Glutaryl-[acp] methyl ester <=> 3-Ketopimeloyl-[acp] methyl ester. Glutaryl-[acp] methyl ester + Malonyl-[acyl-carrier protein] <=> 3-Ketopimeloyl-[acp] methyl ester + CO2 + Acyl-carrier protein (R10119, EC 2.3.1.179). Catalysed by 3-oxoacyl-[acyl-carrier-protein] synthase II: HEP85_01315, HEP85_01330, fabF, HEP85_27065, HEP85_43840.
Step 7: 3-Ketopimeloyl-[acp] methyl ester <=> 3-Hydroxypimeloyl-[acp] methyl ester. 3-Ketopimeloyl-[acp] methyl ester + NADPH + H+ <=> 3-Hydroxypimeloyl-[acp] methyl ester + NADP+ (R10120, EC 1.1.1.100). Catalysed by 3-oxoacyl-[acyl-carrier protein] reductase: HEP85_01340, HEP85_01885, HEP85_03030, fabG, HEP85_10155, HEP85_18050, HEP85_29255, HEP85_42440, HEP85_42750, HEP85_42895.
Step 8: 3-Hydroxypimeloyl-[acp] methyl ester <=> Enoylpimeloyl-[acp] methyl ester. 3-Hydroxypimeloyl-[acp] methyl ester <=> Enoylpimeloyl-[acp] methyl ester + H2O (R10121, EC 4.2.1.59). Catalysed by 3-hydroxyacyl-[acyl-carrier-protein] dehydratase: HEP85_01325, HEP85_01335.
Step 9: Enoylpimeloyl-[acp] methyl ester <=> Pimeloyl-[acyl-carrier protein] methyl ester. Reaction R10122. No gene is listed for this step.
Step 10: Pimeloyl-[acyl-carrier protein] methyl ester <=> Pimeloyl-[acyl-carrier protein]. Reaction R09725. No gene is listed for this step.

Thiamine biosynthesis, prokaryotes, AIR (+ DXP/glycine) => TMP/TPP (module M00895, partly present)
Step 1: Sulfur-carrier protein <=> Adenylyl-[sulfur-carrier protein]. Reaction R07459. No gene is listed for this step.
Step 2: Adenylyl-[sulfur-carrier protein] <=> Thiocarboxy-[sulfur-carrier protein]. Reaction R07461. No gene is listed for this step.
Step 3: New starting compound: Glycine <=> Iminoglycine. Glycine + Oxygen <=> Iminoglycine + Hydrogen peroxide (R07463, EC 1.4.3.19). Catalysed by glycine oxidase: thiO (HEP85_11815).
Step 4: 1-Deoxy-D-xylulose 5-phosphate + Iminoglycine + Thiocarboxy-[sulfur-carrier protein] <=> 2-[(2R,5Z)-2-Carboxy-4-methylthiazol-5(2H)-ylidene]ethyl phosphate. 1-Deoxy-D-xylulose 5-phosphate + Iminoglycine + Thiocarboxy-[sulfur-carrier protein] <=> 2-[(2R,5Z)-2-Carboxy-4-methylthiazol-5(2H)-ylidene]ethyl phosphate + Sulfur-carrier protein + 2 H2O (R10247, EC 2.8.1.10). Catalysed by thiazole synthase: HEP85_11825.
Step 5: 2-[(2R,5Z)-2-Carboxy-4-methylthiazol-5(2H)-ylidene]ethyl phosphate <=> 2-(2-Carboxy-4-methylthiazol-5-yl)ethyl phosphate. Reaction R09977. No gene is listed for this step.
Step 6: New starting compound: Aminoimidazole ribotide <=> 4-Amino-2-methyl-5-(phosphooxymethyl)pyrimidine. Aminoimidazole ribotide + S-Adenosyl-L-methionine <=> 4-Amino-2-methyl-5-(phosphooxymethyl)pyrimidine + 5'-Deoxyadenosine + L-Methionine + Formate + CO (R03472, EC 4.1.99.17). Catalysed by phosphomethylpyrimidine synthase: thiC (HEP85_20660).
Step 7: 4-Amino-2-methyl-5-(phosphooxymethyl)pyrimidine <=> 4-Amino-5-hydroxymethyl-2-methylpyrimidine diphosphate. ATP + 4-Amino-2-methyl-5-(phosphooxymethyl)pyrimidine <=> ADP + 4-Amino-5-hydroxymethyl-2-methylpyrimidine diphosphate (R04509, EC 2.7.4.7). Catalysed by hydroxymethylpyrimidine/phosphomethylpyrimidine kinase: thiD (HEP85_33655).
Step 8: 4-Amino-5-hydroxymethyl-2-methylpyrimidine diphosphate + 2-(2-Carboxy-4-methylthiazol-5-yl)ethyl phosphate <=> Thiamin monophosphate. 4-Amino-5-hydroxymethyl-2-methylpyrimidine diphosphate + 2-(2-Carboxy-4-methylthiazol-5-yl)ethyl phosphate <=> Thiamin monophosphate + Diphosphate + CO2 (R10712, EC 2.5.1.3). Catalysed by thiamine-phosphate pyrophosphorylase: thiE (HEP85_11800).
Step 9: Thiamin monophosphate <=> Thiamin diphosphate. ATP + Thiamin monophosphate <=> ADP + Thiamin diphosphate (R00617, EC 2.7.4.16). Catalysed by thiamine-monophosphate kinase: HEP85_28400.

NAD biosynthesis, tryptophan => quinolinate => NAD (module M00912, partly present)
Step 1: L-Tryptophan <=> L-Formylkynurenine. L-Tryptophan + Oxygen <=> L-Formylkynurenine (R00678, EC 1.13.11.11). Catalysed by tryptophan 2,3-dioxygenase: HEP85_22055.
Step 2: L-Formylkynurenine <=> L-Kynurenine. Reaction R01959. No gene is listed for this step.
Step 3: L-Kynurenine <=> 3-Hydroxy-L-kynurenine. Reaction R01960. No gene is listed for this step.
Step 4: 3-Hydroxy-L-kynurenine <=> 3-Hydroxyanthranilate. 3-Hydroxy-L-kynurenine + H2O <=> 3-Hydroxyanthranilate + L-Alanine (R02668, EC 3.7.1.3). Catalysed by kynureninase: kynU (HEP85_22060).
Step 5: 3-Hydroxyanthranilate <=> 2-Amino-3-carboxymuconate semialdehyde. Reaction R02665. No gene is listed for this step.
Step 6: 2-Amino-3-carboxymuconate semialdehyde <=> Quinolinate. Quinolinate + H2O <=> 2-Amino-3-carboxymuconate semialdehyde (R04293). Non-enzymatic.
Step 7: Quinolinate <=> Nicotinate D-ribonucleotide. Nicotinate D-ribonucleotide + Diphosphate + CO2 <=> Quinolinate + 5-Phospho-alpha-D-ribose 1-diphosphate (R03348, EC 2.4.2.19). Catalysed by nicotinate-nucleotide pyrophosphorylase (carboxylating): nadC (HEP85_22800), nadC (HEP85_40460).
Step 8: Nicotinate D-ribonucleotide <=> Deamino-NAD+. ATP + Nicotinate D-ribonucleotide <=> Diphosphate + Deamino-NAD+ (R03005, EC 2.7.7.18). Catalysed by nicotinate-nucleotide adenylyltransferase: nadD (HEP85_14190).
Step 9: Deamino-NAD+ <=> NAD+. ATP + Deamino-NAD+ + L-Glutamine + H2O <=> AMP + Diphosphate + NAD+ + L-Glutamate (R00257, EC 6.3.5.1). Catalysed by NAD+ synthase (glutamine-hydrolysing): HEP85_12485.

Menaquinone biosynthesis, futalosine pathway (module M00930, partly present)
Step 1: Chorismate <=> 3-[(1-Carboxyvinyl)oxy]benzoate. Chorismate <=> 3-[(1-Carboxyvinyl)oxy]benzoate + H2O (R10666, EC 4.2.1.151). Catalysed by chorismate dehydratase: HEP85_00700, HEP85_23410.
Step 2: 3-[(1-Carboxyvinyl)oxy]benzoate <=> 6-Amino-6-deoxyfutalosine. S-Adenosyl-L-methionine + 3-[(1-Carboxyvinyl)oxy]benzoate + H2O <=> 6-Amino-6-deoxyfutalosine + L-Methionine + HCO3- (R10667, EC 2.5.1.120). Catalysed by aminodeoxyfutalosine synthase: mqnE (HEP85_00685), mqnE (HEP85_23375).
Step 3: 6-Amino-6-deoxyfutalosine <=> Futalosine. Reaction R10695. No gene is listed for this step.
Step 4: Futalosine <=> Dehypoxanthine futalosine. Futalosine + H2O <=> Dehypoxanthine futalosine + Hypoxanthine (R08587, EC 3.2.2.26). Catalysed by futalosine hydrolase: HEP85_18540.
Step 5: Dehypoxanthine futalosine <=> Cyclic dehypoxanthine futalosine. Dehypoxanthine futalosine + S-Adenosyl-L-methionine <=> Cyclic dehypoxanthine futalosine + 5'-Deoxyadenosine + L-Methionine (R08588, EC 1.21.98.1). Catalysed by cyclic dehypoxanthinyl futalosine synthase: mqnC (HEP85_00705), mqnC (HEP85_23425).
Step 6: Cyclic dehypoxanthine futalosine <=> 1,4-Dihydroxy-6-naphthoate. Cyclic dehypoxanthine futalosine <=> 1,4-Dihydroxy-6-naphthoate + Glycerone (R08589, EC 4.1.99.29). Catalysed by 5,8-dihydroxy-2-naphthoate synthase: HEP85_00680, HEP85_18545.

Methylcitrate cycle (module M00982, partly present)
Step 1: Oxaloacetate + Propanoyl-CoA <=> 2-Methylcitrate. Reaction R00931. No gene is listed for this step.
Step 2: 2-Methylcitrate <=> 2-Methyl-trans-aconitate. Reaction R11263. No gene is listed for this step.
Step 3: 2-Methyl-trans-aconitate <=> (Z)-But-2-ene-1,2,3-tricarboxylate. Reaction R11264. No gene is listed for this step.
Step 4: (Z)-But-2-ene-1,2,3-tricarboxylate <=> (2S,3R)-3-Hydroxybutane-1,2,3-tricarboxylate. (2S,3R)-3-Hydroxybutane-1,2,3-tricarboxylate <=> (Z)-But-2-ene-1,2,3-tricarboxylate + H2O (R04425, EC 4.2.1.99). Catalysed by aconitate hydratase A / 2-methylisocitrate dehydratase: acnA.
Step 5: (2S,3R)-3-Hydroxybutane-1,2,3-tricarboxylate <=> Succinate. (2S,3R)-3-Hydroxybutane-1,2,3-tricarboxylate <=> Pyruvate + Succinate (R00409, EC 4.1.3.30). Catalysed by isocitrate/methylisocitrate lyase: aceA.
Step 6: Succinate <=> Fumarate. Reaction R02164 (HEP85_06000, sdhA, HEP85_25940, HEP85_34165, HEP85_37305, HEP85_24770, HEP85_25935, HEP85_34170, sdhC, HEP85_34160, HEP85_24780), as in step 8 of module M00009.
Step 7: Fumarate <=> (S)-Malate. Reaction R01082 (HEP85_25815, HEP85_25795, fumC), as in step 9 of module M00009.
Step 8: (S)-Malate <=> Oxaloacetate. Reaction R00342 (HEP85_24565), as in step 10 of module M00009.

Pyrimidine degradation, uracil => beta-alanine, thymine => 3-aminoisobutanoate (module M00046, partly present)
Step 1: Uracil <=> 5,6-Dihydrouracil. Reaction R00978 or R00977. No gene is listed for this step.
Step 2: 5,6-Dihydrouracil <=> 3-Ureidopropionate. 5,6-Dihydrouracil + H2O <=> 3-Ureidopropionate (R02269, EC 3.5.2.2). Catalysed by dihydropyrimidinase: hydA (HEP85_31470).
Step 3: 3-Ureidopropionate <=> beta-Alanine. 3-Ureidopropionate + H2O <=> beta-Alanine + CO2 + Ammonia (R00905, EC 3.5.1.6). Catalysed by beta-ureidopropionase: HEP85_31450, HEP85_31465; beta-ureidopropionase / N-carbamoyl-L-amino-acid hydrolase: HEP85_16970.
Step 4: New starting compound: Thymine <=> (R)-5,6-Dihydrothymine. Reaction R01415 or R11026. No gene is listed for this step.
Step 5: (R)-5,6-Dihydrothymine <=> (R)-3-Ureidoisobutyrate. (R)-5,6-Dihydrothymine + H2O <=> (R)-3-Ureidoisobutyrate (R03055, EC 3.5.2.2). Catalysed by dihydropyrimidinase: hydA.
Step 6: (R)-3-Ureidoisobutyrate <=> (R)-3-Amino-2-methylpropanoate. (R)-3-Ureidoisobutyrate + H2O <=> (R)-3-Amino-2-methylpropanoate + CO2 + Ammonia (R04666, EC 3.5.1.6). Catalysed by beta-ureidopropionase: HEP85_31450, HEP85_31465; beta-ureidopropionase / N-carbamoyl-L-amino-acid hydrolase: HEP85_16970.

Tyrosine degradation, tyrosine => homogentisate (module M00044, partly present)
Step 1: L-Tyrosine <=> 3-(4-Hydroxyphenyl)pyruvate. L-Tyrosine + 2-Oxoglutarate <=> 3-(4-Hydroxyphenyl)pyruvate + L-Glutamate (R00734, EC 2.6.1.1, 2.6.1.9). Catalysed by aspartate aminotransferase: HEP85_23800; histidinol-phosphate aminotransferase: cobC, HEP85_11525, hisC.
Step 2: 3-(4-Hydroxyphenyl)pyruvate <=> Homogentisate. 3-(4-Hydroxyphenyl)pyruvate + Oxygen <=> Homogentisate + CO2 (R02521, EC 1.13.11.27). Catalysed by 4-hydroxyphenylpyruvate dioxygenase: hppD (HEP85_16160).
Step 3: Homogentisate <=> 4-Maleylacetoacetate. Homogentisate + Oxygen <=> 4-Maleylacetoacetate (R02519, EC 1.13.11.5). Catalysed by homogentisate 1,2-dioxygenase: hmgA (HEP85_09435).
Step 4: 4-Maleylacetoacetate <=> 4-Fumarylacetoacetate. Reaction R03181. No gene is listed for this step.
Step 5: 4-Fumarylacetoacetate <=> Acetoacetate + Fumarate. Acetoacetate + Fumarate <=> 4-Fumarylacetoacetate + H2O (R01364, EC 3.7.1.2). Catalysed by fumarylacetoacetase: fahA (HEP85_23545).

Trehalose biosynthesis, D-glucose-1P => trehalose (module M00565, partly present)
Step 1: D-Glucose 1-phosphate <=> ADP-glucose. ATP + D-Glucose 1-phosphate <=> Diphosphate + ADP-glucose (R00948, EC 2.7.7.27). Catalysed by glucose-1-phosphate adenylyltransferase: glgC (HEP85_33910).
Step 2: ADP-glucose <=> Amylose. Reaction R02421. No gene is listed for this step.
Step 3: Amylose <=> Starch. Reaction R02110. No gene is listed for this step.
Step 4: Starch <=> Maltodextrin. Starch + n H2O <=> (n+1) Maltodextrin (R11261, EC 3.2.1.68). Catalysed by isoamylase: glgX (HEP85_03625), glgX (HEP85_27800), glgX (HEP85_30445).
Step 5: Maltodextrin <=> 1-alpha-D-[(1->4)-alpha-D-Glucosyl](n-1)-alpha-D-glucopyranoside (R01824, EC 5.4.99.15). Catalysed by (1->4)-alpha-D-glucan 1-alpha-D-glucosylmutase: treY (HEP85_30440).
Step 6: 1-alpha-D-[(1->4)-alpha-D-Glucosyl](n-1)-alpha-D-glucopyranoside <=> alpha,alpha-Trehalose. 1-alpha-D-[(1->4)-alpha-D-Glucosyl](n-1)-alpha-D-glucopyranoside + H2O <=> alpha,alpha-Trehalose + Maltodextrin (R11256, EC 3.2.1.141). Catalysed by maltooligosyltrehalose trehalohydrolase: treZ (HEP85_30415).

Fatty acid biosynthesis, initiation (module M00082, partly present)
Step 1: Acetyl-CoA <=> Malonyl-CoA. ATP + Acetyl-CoA + HCO3- <=> ADP + Orthophosphate + Malonyl-CoA (R00742, EC 6.4.1.2). Catalysed by acetyl-CoA/propionyl-CoA/long-chain acyl-CoA carboxylase, biotin carboxylase, biotin carboxyl carrier protein: HEP85_21115, HEP85_25145.
Step 2: Malonyl-CoA <=> Malonyl-[acyl-carrier protein]. Malonyl-CoA + Acyl-carrier protein <=> CoA + Malonyl-[acyl-carrier protein] (R01626, EC 2.3.1.39). Catalysed by [acyl-carrier-protein] S-malonyltransferase: fabD (HEP85_01350), HEP85_13385.
Step 3: From the substrate of step 1: Acetyl-CoA <=> Acetyl-[acyl-carrier protein]. Reaction R01624. No gene is listed for this step.
Step 4: Acetyl-[acyl-carrier protein] + Malonyl-[acyl-carrier protein] <=> Acetoacetyl-[acp]. Acetyl-[acyl-carrier protein] + Malonyl-[acyl-carrier protein] <=> Acetoacetyl-[acp] + CO2 + Acyl-carrier protein (R04355, EC 2.3.1.179). Catalysed by 3-oxoacyl-[acyl-carrier-protein] synthase II: HEP85_01315, HEP85_01330, fabF, HEP85_27065, HEP85_43840.
- Alternative to steps 3-4: Acetyl-CoA + Malonyl-[acyl-carrier protein] <=> Acetoacetyl-[acp]. Acetyl-CoA + Malonyl-[acyl-carrier protein] <=> Acetoacetyl-[acp] + CoA + CO2 (R10707, EC 2.3.1.180). Catalysed by 3-oxoacyl-[acyl-carrier-protein] synthase III: HEP85_00960, HEP85_01310, HEP85_03145, HEP85_13390, HEP85_32205.

Semi-phosphorylative Entner-Doudoroff pathway, gluconate => glycerate-3P (module M00308, partly present)
Step 1: D-Gluconic acid <=> 2-Dehydro-3-deoxy-D-gluconate. Reaction R01538. No gene is listed for this step.
Step 2: 2-Dehydro-3-deoxy-D-gluconate <=> 2-Dehydro-3-deoxy-6-phospho-D-gluconate. ATP + 2-Dehydro-3-deoxy-D-gluconate <=> ADP + 2-Dehydro-3-deoxy-6-phospho-D-gluconate (R01541, EC 2.7.1.45). Catalysed by 2-dehydro-3-deoxygluconokinase: HEP85_25530, HEP85_34780.
Step 3: 2-Dehydro-3-deoxy-6-phospho-D-gluconate <=> D-Glyceraldehyde 3-phosphate + Pyruvate (R05605, EC 4.1.2.14). Catalysed by 2-dehydro-3-deoxyphosphogluconate aldolase / (4S)-4-hydroxy-2-oxoglutarate aldolase: eda (HEP85_12770), HEP85_34770.
Step 4: D-Glyceraldehyde 3-phosphate <=> 3-Phospho-D-glyceroyl phosphate. Reaction R01061 (gap, HEP85_07355), as in step 6 of module M00001.
Step 5: 3-Phospho-D-glyceroyl phosphate <=> 3-Phospho-D-glycerate. Reaction R01512 (pgk), as in step 7 of module M00001.

Ketone body biosynthesis, acetyl-CoA => acetoacetate/3-hydroxybutyrate/acetone (module M00088, partly present)
Step 1: Acetyl-CoA <=> Acetoacetyl-CoA. Reaction R00238 (HEP85_04455, HEP85_17070, HEP85_27525, HEP85_33225, HEP85_07305, HEP85_11340, HEP85_12840, HEP85_12960, HEP85_30140), as in step 28 of module M00087.
Step 2: Acetoacetyl-CoA + Acetyl-CoA <=> (S)-3-Hydroxy-3-methylglutaryl-CoA. Reaction R01978. No gene is listed for this step.
Step 3: (S)-3-Hydroxy-3-methylglutaryl-CoA <=> Acetoacetate + Acetyl-CoA. Reaction R01360 (HEP85_15430), as in step 8 of module M00036.
Step 4: Acetoacetate <=> (R)-3-Hydroxybutanoate. (R)-3-Hydroxybutanoate + NAD+ <=> Acetoacetate + NADH + H+ (R01361, EC 1.1.1.30). Catalysed by 3-hydroxybutyrate dehydrogenase: HEP85_05465.
Step 5: From the product of step 3: Acetoacetate <=> Acetone. Acetoacetate <=> Acetone + CO2 (R01366, EC 4.1.1.4). Catalysed by acetoacetate decarboxylase: HEP85_03295.

Molybdenum cofactor biosynthesis, GTP => molybdenum cofactor (module M00880, partly present)
Step 1: GTP <=> (8S)-3',8-Cyclo-7,8-dihydroguanosine 5'-triphosphate. GTP + S-Adenosyl-L-methionine + Reduced acceptor <=> (8S)-3',8-Cyclo-7,8-dihydroguanosine 5'-triphosphate + 5'-Deoxyadenosine + L-Methionine + Acceptor (R09394, EC 4.1.99.22). Catalysed by GTP 3',8-cyclase: moaA (HEP85_10060).
Step 2: (8S)-3',8-Cyclo-7,8-dihydroguanosine 5'-triphosphate <=> Precursor Z. (8S)-3',8-Cyclo-7,8-dihydroguanosine 5'-triphosphate + H2O <=> Precursor Z + Diphosphate (R11372, EC 4.6.1.17). Catalysed by cyclic pyranopterin monophosphate synthase: moaC (HEP85_17695).
Step 3: Precursor Z <=> Molybdopterin. Precursor Z + 2 Thiocarboxy-[sulfur-carrier protein] <=> Molybdopterin + 2 Sulfur-carrier protein (R09395, EC 2.8.1.12). Catalysed by molybdopterin synthase catalytic subunit: HEP85_26495.
Step 4: Molybdopterin <=> Adenylated molybdopterin. Reaction R09726. No gene is listed for this step.
Step 5: Adenylated molybdopterin <=> Molybdoenzyme molybdenum cofactor. Adenylated molybdopterin + Molybdate <=> Molybdoenzyme molybdenum cofactor + AMP + H2O (R09735, EC 2.10.1.1). Catalysed by molybdopterin molybdotransferase: glp (HEP85_17700), HEP85_21370.

Betaine degradation, bacteria, betaine => pyruvate (module M00975, partly present)
Step 1: Betaine <=> N,N-Dimethylglycine. Reaction R13016. No gene is listed for this step.
Step 2: N,N-Dimethylglycine <=> Sarcosine. N,N-Dimethylglycine + Tetrahydrofolate + Oxygen <=> Sarcosine + 5,10-Methylenetetrahydrofolate + Hydrogen peroxide (R01564, EC 1.5.3.10). Catalysed by dimethylglycine oxidase: HEP85_07730.
Step 3: Sarcosine <=> Glycine. Sarcosine + H2O + Oxygen <=> Glycine + Formaldehyde + Hydrogen peroxide (R00610, EC 1.5.3.1). Catalysed by sarcosine oxidase: solA (HEP85_07735).
Step 4: Glycine <=> L-Serine. 5,10-Methylenetetrahydrofolate + Glycine + H2O <=> Tetrahydrofolate + L-Serine (R00945, EC 2.1.2.1). Catalysed by glycine hydroxymethyltransferase: HEP85_24645, glyA (HEP85_27375), glyA (HEP85_27885), glyA (HEP85_44275).
Step 5: L-Serine <=> Pyruvate. L-Serine <=> Pyruvate + Ammonia (R00220, EC 4.3.1.17, 4.3.1.19). Catalysed by L-serine dehydratase: HEP85_27880; threonine dehydratase: ilvA (HEP85_25380).

Ergothioneine biosynthesis, bacteria, histidine => ergothioneine (module M01062, partly present)
Step 1: L-Glutamate + L-Cysteine <=> gamma-L-Glutamyl-L-cysteine. ATP + L-Glutamate + L-Cysteine <=> ADP + Orthophosphate + gamma-L-Glutamyl-L-cysteine (R00894, EC 6.3.2.2). Catalysed by glutamate---cysteine ligase: egtA (HEP85_34295).
Step 2: New starting compound: L-Histidine <=> Hercynine. L-Histidine + 3 S-Adenosyl-L-methionine + H+ <=> Hercynine + 3 S-Adenosyl-L-homocysteine (R01169, EC 2.1.1.44). Catalysed by L-histidine Nalpha-methyltransferase: egtD (HEP85_34280).
Step 3: gamma-L-Glutamyl-L-cysteine + Hercynine <=> gamma-L-Glutamyl-S-(hercyn-2-yl)-L-cysteine S-oxide. Hercynine + gamma-L-Glutamyl-L-cysteine + Oxygen <=> gamma-L-Glutamyl-S-(hercyn-2-yl)-L-cysteine S-oxide + H2O (R11013, EC 1.14.99.50). Catalysed by gamma-glutamyl hercynylcysteine S-oxide synthase: egtB (HEP85_34290).
